One subsystem of genericHuman2 (SysBioChalmers/LiverCellMetabolismSimulation), a genome-scale metabolic model of Homo sapiens: 16 reactions and 12 genes.

reaction | equation | compartment | EC | gene rule | PMID
HMR_4592 | D-xylose + H+ + NADPH <-> NADP+ + xylitol | cytosol | 1.1.1.21 | AKR1B1 or AKR1B10 | -
HMR_4591 | NAD+ + xylitol -> H+ + L-xylulose + NADH | cytosol | 1.1.1.15 | PECR or MECR | -
HMR_4590 | H+ + L-xylulose + NADPH -> NADP+ + xylitol | cytosol | 1.1.1.10 | DCXR | -
HMR_4593 | NAD+ + xylitol -> D-xylulose + H+ + NADH | cytosol | 1.1.1.9 | - | -
HMR_4595 | ADP + D-xylulose-5-phosphate <-> ATP + D-xylulose | cytosol | 2.7.1.17 | XYLB | -
HMR_8342 | H+ + L-xylulose + NADH <-> L-arabitol + NAD+ | cytosol | - | - | -
HMR_8353 | 3-dehydro-L-gulonate <-> CO2 + L-xylulose | cytosol | - | - | -
HMR_4594 | D-xylose + NADP+ -> D-xylonolactone + H+ + NADPH | cytosol | 1.1.1.179 | DHDH | - Closed in the default model.
HMR_8341 | H+ + L-arabinose + NADPH -> L-arabitol + NADP+ | cytosol | 1.1.1.21, 1.1.1.2 | AKR7A2 or AKR1B1 or AKR1A1 | -
HMR_8344 | glucuronate + H+ + NADPH -> L-gulonate + NADP+ | endoplasmic reticulum | - | - | -
HMR_8352 | 3-dehydro-L-gulonate + H+ + NADH <-> L-gulonate + NAD+ | cytosol | - | - | -
HMR_8726 | ATP + D-ribulose -> ADP + ribulose-5-phosphate | cytosol | - | RBKS | -
HMR_8727 | H2O + UDP-glucuronate -> D-glucuronate 1-phosphate + UMP | cytosol | 2.4.1.117 | ALG5 | -
HMR_8728 | D-glucuronate 1-phosphate + H2O -> glucuronate + Pi | cytosol | - | - | -
HMR_6537 | glucuronate + H+ + NADPH -> L-gulonate + NADP+ | cytosol | 1.1.1.2 | AKR1A1 | -
HMR_8729 | H2O + UDP-glucuronate -> glucuronate + UDP | cytosol | 4.1.1.35 | UXS1 | -

Genes: DCXR, PECR, MECR, AKR1B1, AKR1B10, DHDH, XYLB, AKR7A2, AKR1A1, RBKS, ALG5, UXS1

Subsystem: Pentose and glucuronate interconversions